A KEGG organism pathway
Organism: Rhodococcus sp. M8-50 (Prokaryotes > Bacteria > Actinomycetota > Rhodococcus)
Projected from a reference pathway through KEGG orthologs, so not all of it need apply to this organism.
Only part of this genome's gene assignments is listed here. (part 1 of 2)

## Reaction sequence 1
Step 1: Benzoate <=> (1R,6S)-1,6-Dihydroxycyclohexa-2,4-diene-1-carboxylate. Benzoate + NADH + H+ + Oxygen <=> (1R,6S)-1,6-Dihydroxycyclohexa-2,4-diene-1-carboxylate + NAD+ (R05621, EC 1.14.12.10). Catalysed by benzoate/toluate 1,2-dioxygenase subunit alpha: benA (QWW67_14915); benzoate/toluate 1,2-dioxygenase subunit beta: benB (QWW67_14920); benzoate/toluate 1,2-dioxygenase reductase component: benC (QWW67_14925).
Step 2: (1R,6S)-1,6-Dihydroxycyclohexa-2,4-diene-1-carboxylate <=> Catechol. (1R,6S)-1,6-Dihydroxycyclohexa-2,4-diene-1-carboxylate + NAD+ <=> Catechol + NADH + CO2 + H+ (R00813, EC 1.3.1.25). Catalysed by dihydroxycyclohexadiene carboxylate dehydrogenase: QWW67_14930.
Step 3: New starting compound: Toluate <=> cis-1,2-Dihydroxy-4-methylcyclohexa-3,5-diene-1-carboxylate. Toluate + Oxygen + NADH + H+ <=> cis-1,2-Dihydroxy-4-methylcyclohexa-3,5-diene-1-carboxylate + NAD+ (R05290, EC 1.14.12.-). Catalysed by benzoate/toluate 1,2-dioxygenase subunit alpha: benA; benzoate/toluate 1,2-dioxygenase subunit beta: benB; benzoate/toluate 1,2-dioxygenase reductase component: benC.
Step 4: cis-1,2-Dihydroxy-4-methylcyclohexa-3,5-diene-1-carboxylate <=> 4-Methylcatechol. cis-1,2-Dihydroxy-4-methylcyclohexa-3,5-diene-1-carboxylate + NAD+ <=> 4-Methylcatechol + CO2 + NADH + H+ (R05292, EC 1.3.1.67). Catalysed by dihydroxycyclohexadiene carboxylate dehydrogenase: QWW67_14930.
Step 5: New starting compound: o-Toluate <=> 1,2-Dihydroxy-6-methylcyclohexa-3,5-dienecarboxylate. o-Toluate + Oxygen + NADH + H+ <=> 1,2-Dihydroxy-6-methylcyclohexa-3,5-dienecarboxylate + NAD+ (R05428, EC 1.14.12.-). Catalysed by benzoate/toluate 1,2-dioxygenase subunit alpha: benA; benzoate/toluate 1,2-dioxygenase subunit beta: benB; benzoate/toluate 1,2-dioxygenase reductase component: benC.
Step 6: 1,2-Dihydroxy-6-methylcyclohexa-3,5-dienecarboxylate <=> 2,3-Dihydroxytoluene. 1,2-Dihydroxy-6-methylcyclohexa-3,5-dienecarboxylate + NAD+ <=> 2,3-Dihydroxytoluene + NADH + CO2 + H+ (R05314, EC 1.3.1.68). Catalysed by dihydroxycyclohexadiene carboxylate dehydrogenase: QWW67_14930.
Step 7: New starting compound: m-Methylbenzoate <=> 1,6-Dihydroxy-5-methylcyclohexa-2,4-dienecarboxylate. m-Methylbenzoate + NADH + Oxygen + H+ <=> 1,6-Dihydroxy-5-methylcyclohexa-2,4-dienecarboxylate + NAD+ (R05665, EC 1.14.12.-). Catalysed by benzoate/toluate 1,2-dioxygenase subunit alpha: benA; benzoate/toluate 1,2-dioxygenase subunit beta: benB; benzoate/toluate 1,2-dioxygenase reductase component: benC.
Step 8: 1,6-Dihydroxy-5-methylcyclohexa-2,4-dienecarboxylate <=> 2,3-Dihydroxytoluene. 1,6-Dihydroxy-5-methylcyclohexa-2,4-dienecarboxylate + NAD+ <=> 2,3-Dihydroxytoluene + CO2 + NADH + H+ (R05309, EC 1.3.1.-). Catalysed by dihydroxycyclohexadiene carboxylate dehydrogenase: QWW67_14930.

## Reaction sequence 2
Step 1: beta-D-Glucose 6-phosphate <=> D-Glucono-1,5-lactone 6-phosphate. beta-D-Glucose 6-phosphate + NADP+ <=> D-Glucono-1,5-lactone 6-phosphate + NADPH + H+ (R02736, EC 1.1.1.363, 1.1.1.49). Catalysed by glucose-6-phosphate 1-dehydrogenase: zwf (QWW67_02960), zwf (QWW67_15860). Alternatively: beta-D-Glucose 6-phosphate + NAD+ <=> D-Glucono-1,5-lactone 6-phosphate + NADH + H+ (R10907, EC 1.1.1.363). Catalysed by glucose-6-phosphate 1-dehydrogenase: zwf.
Step 2: D-Glucono-1,5-lactone 6-phosphate <=> 6-Phospho-D-gluconate. D-Glucono-1,5-lactone 6-phosphate + H2O <=> 6-Phospho-D-gluconate (R02035, EC 3.1.1.31). Catalysed by 6-phosphogluconolactonase: pgl (QWW67_02950).
Step 3: 6-Phospho-D-gluconate <=> D-Ribulose 5-phosphate. 6-Phospho-D-gluconate + NADP+ <=> D-Ribulose 5-phosphate + CO2 + NADPH + H+ (R01528, EC 1.1.1.44). Catalysed by 6-phosphogluconate dehydrogenase: gndA (QWW67_03705). Alternatively: 6-Phospho-D-gluconate + NAD+ <=> D-Ribulose 5-phosphate + CO2 + NADH + H+ (R10221, EC 1.1.1.343). Catalysed by 6-phosphogluconate dehydrogenase: gndA.

## Reaction sequence 3
Step 1: beta-D-Glucose 6-phosphate <=> D-Glucono-1,5-lactone 6-phosphate. Reaction R02736 (zwf), as in step 1 of reaction sequence 2.
Step 2: D-Glucono-1,5-lactone 6-phosphate <=> 6-Phospho-D-gluconate. Reaction R02035 (pgl), as in step 2 of reaction sequence 2.
Step 3: 6-Phospho-D-gluconate <=> 2-Dehydro-3-deoxy-6-phospho-D-gluconate. 6-Phospho-D-gluconate <=> 2-Dehydro-3-deoxy-6-phospho-D-gluconate + H2O (R02036, EC 4.2.1.12). Catalysed by phosphogluconate dehydratase: edd (QWW67_15865).
Step 4: 2-Dehydro-3-deoxy-6-phospho-D-gluconate <=> D-Glyceraldehyde 3-phosphate + Pyruvate (R05605, EC 4.1.2.14). Catalysed by 2-dehydro-3-deoxyphosphogluconate aldolase / (4S)-4-hydroxy-2-oxoglutarate aldolase: eda (QWW67_15870).

## Reaction sequence 4
Step 1: Nitrate <=> Nitrite. Nitrite + Acceptor + H2O <=> Nitrate + Reduced acceptor (R00798, EC 1.7.99.-). Catalysed by nitrate reductase / nitrite oxidoreductase, beta subunit: narH (QWW67_01485); nitrate reductase gamma subunit: narI (QWW67_01495). Alternatively: Nitrate + Hydroquinone <=> Nitrite + Quinone + H2O (R09497, EC 1.7.5.1). Catalysed by nitrate reductase / nitrite oxidoreductase, beta subunit: narH; nitrate reductase gamma subunit: narI.
Step 2: Nitrite <=> Ammonia. Ammonia + 3 NAD+ + 2 H2O <=> Nitrite + 3 NADH + 3 H+ (R00787, EC 1.7.1.15, 1.7.1.4). Catalysed by nitrite reductase (NADH) large subunit: nirB (QWW67_06750); nitrite reductase (NADH) small subunit: nirD (QWW67_06745); nitrite reductase [NAD(P)H] large subunit: nirB (QWW67_03355).

## Reaction sequence 5 (genes listed for only part of it)
Step 1: Catechol <=> cis,cis-Muconate. Catechol + Oxygen <=> cis,cis-Muconate (R00817, EC 1.13.11.1). Catalysed by catechol 1,2-dioxygenase: catA (QWW67_09955), catA (QWW67_14870).
Step 2: cis,cis-Muconate <=> (S)-5-Oxo-2,5-dihydrofuran-2-acetate. Reaction R06989.
Step 3: (S)-5-Oxo-2,5-dihydrofuran-2-acetate <=> 2-Oxo-2,3-dihydrofuran-5-acetate (R06990, EC 5.3.3.4). Catalysed by muconolactone D-isomerase: catC (QWW67_14860).
Step 4: 2-Oxo-2,3-dihydrofuran-5-acetate <=> 3-Oxoadipate. 2-Oxo-2,3-dihydrofuran-5-acetate + H2O <=> 3-Oxoadipate (R02991, EC 3.1.1.24). Catalysed by 3-oxoadipate enol-lactonase / 4-carboxymuconolactone decarboxylase: pcaD (QWW67_14720).

## Reaction sequence 6 (genes listed for only part of it)
Step 1: Sulfate <=> Adenylyl sulfate. ATP + Sulfate <=> Diphosphate + Adenylyl sulfate (R00529, EC 2.7.7.4). Catalysed by bifunctional enzyme CysN/CysC: cysC (QWW67_27985); sulfate adenylyltransferase subunit 2: cysD (QWW67_05860), cysD (QWW67_27980).
Step 2: Adenylyl sulfate <=> 3'-Phosphoadenylyl sulfate. ATP + Adenylyl sulfate <=> ADP + 3'-Phosphoadenylyl sulfate (R00509, EC 2.7.1.25). Catalysed by bifunctional enzyme CysN/CysC: cysC.
Step 3: 3'-Phosphoadenylyl sulfate <=> Sulfite. Reaction R02021.
Step 4: Sulfite <=> Hydrogen sulfide. Reaction R00858 or R00859.

## Reaction sequence 7 (genes listed for only part of it)
Step 1: beta-D-Glucose 6-phosphate <=> D-Glucono-1,5-lactone 6-phosphate. Reaction R02736 (zwf), as in step 1 of reaction sequence 2. Alternatively: Reaction R10907 (zwf), as in step 1 of reaction sequence 2.
Step 2: D-Glucono-1,5-lactone 6-phosphate <=> 6-Phospho-D-gluconate. Reaction R02035 (pgl), as in step 2 of reaction sequence 2.
Step 3: 6-Phospho-D-gluconate <=> D-Ribulose 5-phosphate. Reaction R01528 (gndA), as in step 3 of reaction sequence 2. Alternatively: Reaction R10221 (gndA), as in step 3 of reaction sequence 2.
Step 4: D-Ribulose 5-phosphate <=> D-Xylulose 5-phosphate (R01529, EC 5.1.3.1). Catalysed by ribulose-phosphate 3-epimerase: rpe (QWW67_02850), rpe (QWW67_24140).
Step 5: From the product of step 3: D-Ribulose 5-phosphate <=> D-Ribose 5-phosphate. Reaction R01056.
Step 6: D-Ribose 5-phosphate + D-Xylulose 5-phosphate <=> Sedoheptulose 7-phosphate + D-Glyceraldehyde 3-phosphate. Reaction R01641.
Step 7: Sedoheptulose 7-phosphate + D-Glyceraldehyde 3-phosphate <=> D-Erythrose 4-phosphate + D-Fructose 6-phosphate (R08575, EC 2.2.1.2). Catalysed by transaldolase: tal (QWW67_02965).
Step 8: D-Erythrose 4-phosphate + D-Xylulose 5-phosphate <=> D-Fructose 6-phosphate + D-Glyceraldehyde 3-phosphate. Reaction R01067.
Step 9: D-Fructose 6-phosphate <=> alpha-D-Glucose 6-phosphate. alpha-D-Glucose 6-phosphate <=> D-Fructose 6-phosphate (R13199, EC 5.3.1.9). Catalysed by glucose-6-phosphate isomerase: pgi (QWW67_15020).
Step 10: alpha-D-Glucose 6-phosphate <=> beta-D-Glucose 6-phosphate (R02739, EC 5.3.1.9). Catalysed by glucose-6-phosphate isomerase: pgi.

## Reaction sequence 8 (genes listed for only part of it)
Step 1: CO2 + D-Ribulose 1,5-bisphosphate <=> 3-Phospho-D-glycerate. Reaction R00024.
Step 2: 3-Phospho-D-glycerate <=> 3-Phospho-D-glyceroyl phosphate. Reaction R01512.
Step 3: 3-Phospho-D-glyceroyl phosphate <=> D-Glyceraldehyde 3-phosphate. D-Glyceraldehyde 3-phosphate + Orthophosphate + NAD+ <=> 3-Phospho-D-glyceroyl phosphate + NADH + H+ (R01061, EC 1.2.1.12). Catalysed by glyceraldehyde 3-phosphate dehydrogenase (phosphorylating): gap (QWW67_02900), QWW67_17990.
Step 4: D-Glyceraldehyde 3-phosphate <=> Glycerone phosphate (R01015, EC 5.3.1.1). Catalysed by triosephosphate isomerase (TIM): tpiA (QWW67_02910).
Step 5: D-Glyceraldehyde 3-phosphate + Glycerone phosphate <=> D-Fructose 1,6-bisphosphate. D-Fructose 1,6-bisphosphate <=> Glycerone phosphate + D-Glyceraldehyde 3-phosphate (R01068, EC 4.1.2.13). Catalysed by fructose-bisphosphate aldolase, class II: fbaA (QWW67_10290).
Step 6: D-Fructose 1,6-bisphosphate <=> D-Fructose 6-phosphate. D-Fructose 1,6-bisphosphate + H2O <=> D-Fructose 6-phosphate + Orthophosphate (R00762, EC 3.1.3.11). Catalysed by fructose-1,6-bisphosphatase II: glpX (QWW67_25695).
Step 7: D-Fructose 6-phosphate + D-Glyceraldehyde 3-phosphate <=> D-Erythrose 4-phosphate + D-Xylulose 5-phosphate. Reaction R01067.
Step 8: D-Erythrose 4-phosphate + Glycerone phosphate <=> Sedoheptulose 1,7-bisphosphate. Sedoheptulose 1,7-bisphosphate <=> Glycerone phosphate + D-Erythrose 4-phosphate (R01829, EC 4.1.2.13). Catalysed by fructose-bisphosphate aldolase, class II: fbaA.
Step 9: From the product of step 7: D-Erythrose 4-phosphate + D-Fructose 6-phosphate <=> Sedoheptulose 7-phosphate + D-Glyceraldehyde 3-phosphate. Reaction R08575 (tal), as in step 7 of reaction sequence 7.
Step 10: From the product of step 8: Sedoheptulose 1,7-bisphosphate <=> Sedoheptulose 7-phosphate. Reaction R01845.
Step 11: Sedoheptulose 7-phosphate + D-Glyceraldehyde 3-phosphate <=> D-Ribose 5-phosphate + D-Xylulose 5-phosphate. Reaction R01641.
Step 12: D-Ribose 5-phosphate <=> D-Ribulose 5-phosphate. Reaction R01056.
Step 13: From the product of step 11: D-Xylulose 5-phosphate <=> D-Ribulose 5-phosphate. Reaction R01529 (rpe), as in step 4 of reaction sequence 7.
Step 14: D-Ribulose 5-phosphate <=> D-Ribulose 1,5-bisphosphate. Reaction R01523.

## Further reactions
* Acetyl-CoA <=> Malonyl-CoA. ATP + Acetyl-CoA + HCO3- <=> ADP + Orthophosphate + Malonyl-CoA (R00742, EC 6.4.1.2). Catalysed by acetyl-CoA/propionyl-CoA/long-chain acyl-CoA carboxylase, biotin carboxylase, biotin carboxyl carrier protein: QWW67_07140.
* 3-Hydroxypropionyl-CoA <=> Propenoyl-CoA. 3-Hydroxypropionyl-CoA <=> Propenoyl-CoA + H2O (R03045, EC 4.2.1.17). Catalysed by enoyl-CoA hydratase: QWW67_06280; 3-hydroxyacyl-CoA dehydrogenase / enoyl-CoA hydratase / 3-hydroxybutyryl-CoA epimerase: QWW67_19590.
* Propanoyl-CoA <=> (S)-Methylmalonyl-CoA. ATP + Propanoyl-CoA + HCO3- <=> ADP + Orthophosphate + (S)-Methylmalonyl-CoA (R01859, EC 6.4.1.3). Catalysed by acetyl-CoA/propionyl-CoA/long-chain acyl-CoA carboxylase, biotin carboxylase, biotin carboxyl carrier protein: QWW67_07140.
* (S)-Methylmalonyl-CoA <=> (R)-Methylmalonyl-CoA. (R)-Methylmalonyl-CoA <=> (S)-Methylmalonyl-CoA (R02765, EC 5.1.99.1). Catalysed by methylmalonyl-CoA/ethylmalonyl-CoA epimerase: mce (QWW67_00040).
* (R)-Methylmalonyl-CoA <=> Succinyl-CoA (R00833, EC 5.4.99.2). Catalysed by methylmalonyl-CoA mutase: mutA (QWW67_03160), scpA (QWW67_03165).
* Succinate <=> Fumarate. Quinone + Succinate <=> Hydroquinone + Fumarate (R02164, EC 1.3.5.1). Catalysed by succinate dehydrogenase iron-sulfur subunit: QWW67_04775, QWW67_07420; succinate dehydrogenase cytochrome b subunit: sdhC (QWW67_07405).
* Crotonoyl-CoA <=> (S)-3-Hydroxybutanoyl-CoA. (S)-3-Hydroxybutanoyl-CoA <=> Crotonoyl-CoA + H2O (R03026, EC 4.2.1.17). Catalysed by enoyl-CoA hydratase: QWW67_06280; 3-hydroxyacyl-CoA dehydrogenase / enoyl-CoA hydratase / 3-hydroxybutyryl-CoA epimerase: QWW67_19590.
* (S)-3-Hydroxybutanoyl-CoA <=> Acetoacetyl-CoA. (S)-3-Hydroxybutanoyl-CoA + NAD+ <=> Acetoacetyl-CoA + NADH + H+ (R01975, EC 1.1.1.35). Catalysed by 3-hydroxyacyl-CoA dehydrogenase / enoyl-CoA hydratase / 3-hydroxybutyryl-CoA epimerase: QWW67_19590.
* Acetoacetyl-CoA <=> Acetyl-CoA. 2 Acetyl-CoA <=> CoA + Acetoacetyl-CoA (R00238, EC 2.3.1.16, 2.3.1.9). Catalysed by acetyl-CoA C-acetyltransferase: QWW67_19585, QWW67_19855, QWW67_21840, QWW67_23005; acetyl-CoA acyltransferase: QWW67_21385.
* 2-Hydroxy-2,4-pentadienoate <=> 4-Hydroxy-2-oxopentanoate. 2-Hydroxy-2,4-pentadienoate + H2O <=> 4-Hydroxy-2-oxopentanoate (R02601, EC 4.2.1.80). Catalysed by 2-keto-4-pentenoate hydratase: QWW67_25990.
* 4-Hydroxy-2-oxopentanoate <=> Pyruvate + Acetaldehyde. Acetaldehyde + Pyruvate <=> 4-Hydroxy-2-oxopentanoate (R00750, EC 4.1.3.39). Catalysed by 4-hydroxy 2-oxovalerate aldolase: dmpG (QWW67_12150), dmpG (QWW67_21230), dmpG (QWW67_26055), dmpG (QWW67_27235).
* Acetaldehyde <=> Acetyl-CoA. Acetaldehyde + CoA + NAD+ <=> Acetyl-CoA + NADH + H+ (R00228, EC 1.2.1.10). Catalysed by acetaldehyde dehydrogenase / alcohol dehydrogenase: adhE (QWW67_03850); acetaldehyde dehydrogenase: QWW67_12155.
* Acetyl-CoA <=> Pyruvate. 2 Reduced ferredoxin + Acetyl-CoA + CO2 + 2 H+ <=> 2 Oxidized ferredoxin + Pyruvate + CoA (R01196, EC 1.2.7.1). Catalysed by pyruvate-ferredoxin/flavodoxin oxidoreductase: nifJ (QWW67_14060).
* Acetyl-CoA <=> Pyruvate. Pyruvate + CoA + Oxidized flavodoxin <=> Acetyl-CoA + CO2 + Reduced flavodoxin (R10866, EC 1.2.8.1). Catalysed by pyruvate-ferredoxin/flavodoxin oxidoreductase: nifJ.
* Phosphoenolpyruvate <=> Oxaloacetate. Orthophosphate + Oxaloacetate <=> H2O + Phosphoenolpyruvate + CO2 (R00345, EC 4.1.1.31). Catalysed by phosphoenolpyruvate carboxylase: ppc (QWW67_02920).
* Pyruvate <=> Oxaloacetate. ATP + Pyruvate + HCO3- <=> ADP + Orthophosphate + Oxaloacetate (R00344, EC 6.4.1.1). Catalysed by pyruvate carboxylase: QWW67_00900.
* Succinate <=> Succinyl-CoA. ATP + Succinate + CoA <=> ADP + Orthophosphate + Succinyl-CoA (R00405, EC 6.2.1.5). Catalysed by succinyl-CoA synthetase alpha subunit: sucD (QWW67_24350); succinyl-CoA synthetase beta subunit: sucC (QWW67_24345).
* Isocitrate <=> cis-Aconitate. Isocitrate <=> cis-Aconitate + H2O (R01900, EC 4.2.1.3). Catalysed by aconitate hydratase A / 2-methylisocitrate dehydratase: acnA (QWW67_03080).
* cis-Aconitate <=> Citrate. Citrate <=> cis-Aconitate + H2O (R01325, EC 4.2.1.3). Catalysed by aconitate hydratase A / 2-methylisocitrate dehydratase: acnA.
* (2S)-Ethylmalonyl-CoA <=> (2R)-Ethylmalonyl-CoA (R09979, EC 5.1.99.1). Catalysed by methylmalonyl-CoA/ethylmalonyl-CoA epimerase: mce.
* Oxaloacetate + Acetyl-CoA <=> Citrate. Citrate + CoA <=> Acetyl-CoA + H2O + Oxaloacetate (R00351, EC 2.3.3.1). Catalysed by citrate synthase: QWW67_23770.
* 2-Oxoglutarate <=> L-Glutamate. L-Glutamate + NADP+ + H2O <=> 2-Oxoglutarate + Ammonia + NADPH + H+ (R00248, EC 1.4.1.13, 1.4.1.4). Catalysed by glutamate dehydrogenase (NADP+): gdhA (QWW67_00345); glutamate synthase (NADPH) large chain: gltB (QWW67_04555), gltB (QWW67_17640); glutamate synthase (NADPH) small chain: QWW67_17645.
* 5-Aminopentanoate <=> 5-Oxopentanoate. 5-Aminopentanoate + 2-Oxoglutarate <=> 5-Oxopentanoate + L-Glutamate (R02274, EC 2.6.1.48). Catalysed by 4-aminobutyrate aminotransferase / (S)-3-amino-2-methylpropionate transaminase / 5-aminovalerate transaminase: gabT (QWW67_11940), gabT (QWW67_16960).
* Glycine <=> L-Serine. 5,10-Methylenetetrahydrofolate + Glycine + H2O <=> Tetrahydrofolate + L-Serine (R00945, EC 2.1.2.1). Catalysed by glycine hydroxymethyltransferase: glyA (QWW67_25625).
* 2-Phospho-D-glycerate <=> Phosphoenolpyruvate. 2-Phospho-D-glycerate <=> Phosphoenolpyruvate + H2O (R00658, EC 4.2.1.11). Catalysed by enolase 1/2/3: eno (QWW67_25160).
* trans-Cinnamate <=> cis-3-(3-Carboxyethenyl)-3,5-cyclohexadiene-1,2-diol. trans-Cinnamate + Oxygen + NADH + H+ <=> cis-3-(3-Carboxyethenyl)-3,5-cyclohexadiene-1,2-diol + NAD+ (R06783, EC 1.14.12.19). Catalysed by 3-phenylpropionate/trans-cinnamate dioxygenase ferredoxin reductase component: QWW67_12545, QWW67_15055, QWW67_19535.
* 5-Carboxy-2-pentenoyl-CoA <=> (3S)-3-Hydroxyadipyl-CoA. 5-Carboxy-2-pentenoyl-CoA + H2O <=> (3S)-3-Hydroxyadipyl-CoA (R06942, EC 4.2.1.17). Catalysed by enoyl-CoA hydratase: QWW67_06280; 3-hydroxyacyl-CoA dehydrogenase / enoyl-CoA hydratase / 3-hydroxybutyryl-CoA epimerase: QWW67_19590.
* (3S)-3-Hydroxyadipyl-CoA <=> 3-Oxoadipyl-CoA. (3S)-3-Hydroxyadipyl-CoA + NAD+ <=> 3-Oxoadipyl-CoA + NADH + H+ (R06941, EC 1.1.1.35). Catalysed by 3-hydroxyacyl-CoA dehydrogenase / enoyl-CoA hydratase / 3-hydroxybutyryl-CoA epimerase: QWW67_19590.
* 3-Oxoadipyl-CoA <=> Succinyl-CoA. Succinyl-CoA + Acetyl-CoA <=> CoA + 3-Oxoadipyl-CoA (R00829, EC 2.3.1.16). Catalysed by acetyl-CoA acyltransferase: QWW67_21385.
* Acetyl phosphate <=> Acetyl-CoA. Acetyl-CoA + Orthophosphate <=> CoA + Acetyl phosphate (R00230, EC 2.3.1.8). Catalysed by phosphate acetyltransferase: pta (QWW67_09950).
* Acetate <=> Acetyl-CoA. ATP + Acetate + CoA <=> AMP + Diphosphate + Acetyl-CoA (R00235, EC 6.2.1.1). Catalysed by acetyl-CoA synthetase: QWW67_01305.
* 5,10-Methylenetetrahydrofolate <=> 5-Methyltetrahydrofolate. 5-Methyltetrahydrofolate + NAD+ <=> 5,10-Methylenetetrahydrofolate + NADH + H+ (R07168, EC 1.5.1.54). Catalysed by methylenetetrahydrofolate reductase (NADH): metF (QWW67_05145).
* (2S)-2-Phospholactate <=> (2S)-Lactyl-2-diphospho-5'-guanosine. (2S)-2-Phospholactate + GTP <=> (2S)-Lactyl-2-diphospho-5'-guanosine + Diphosphate (R09397, EC 2.7.7.68). Catalysed by 2-phospho-L-lactate/phosphoenolpyruvate guanylyltransferase: cofC (QWW67_06005).
* (2S)-Lactyl-2-diphospho-5'-guanosine + 7,8-Didemethyl-8-hydroxy-5-deazariboflavin <=> Coenzyme F420-0. 7,8-Didemethyl-8-hydroxy-5-deazariboflavin + (2S)-Lactyl-2-diphospho-5'-guanosine <=> Coenzyme F420-0 + GMP (R09398, EC 2.7.8.28). Catalysed by LPPG:FO 2-phospho-L-lactate transferase: cofD (QWW67_06990).
* L-Aspartate 4-semialdehyde <=> L-2,4-Diaminobutanoate. L-Glutamate + L-Aspartate 4-semialdehyde <=> 2-Oxoglutarate + L-2,4-Diaminobutanoate (R06977, EC 2.6.1.76). Catalysed by diaminobutyrate-2-oxoglutarate transaminase: ectB (QWW67_00840).
* L-2,4-Diaminobutanoate <=> N(gamma)-Acetyldiaminobutyrate. L-2,4-Diaminobutanoate + Acetyl-CoA <=> N(gamma)-Acetyldiaminobutyrate + CoA (R06978, EC 2.3.1.178). Catalysed by L-2,4-diaminobutyric acid acetyltransferase: ectA (QWW67_00845).
* 2-Hydroxycyclohexane-1-carbonyl-CoA <=> 2-Oxocyclohexane-1-carbonyl-CoA. 2-Hydroxycyclohexane-1-carbonyl-CoA + NAD+ <=> 2-Oxocyclohexane-1-carbonyl-CoA + NADH + H+ (R05582, EC 1.1.1.-). Catalysed by 2-hydroxycyclohexanecarboxyl-CoA dehydrogenase: QWW67_24005.
* 3-Oxopropanoate <=> Acetyl-CoA. 3-Oxopropanoate + CoA + NAD+ <=> Acetyl-CoA + CO2 + NADH + H+ (R00705, EC 1.2.1.18, 1.2.1.27). Catalysed by malonate-semialdehyde dehydrogenase (acetylating) / methylmalonate-semialdehyde dehydrogenase: QWW67_27925.
* 3-Oxopropanoate <=> Acetyl-CoA. 3-Oxopropanoate + CoA + NADP+ <=> Acetyl-CoA + CO2 + NADPH + H+ (R00706, EC 1.2.1.18). Catalysed by malonate-semialdehyde dehydrogenase (acetylating) / methylmalonate-semialdehyde dehydrogenase: QWW67_27925.
* D-Fructose 6-phosphate <=> D-Fructose 1,6-bisphosphate. ATP + D-Fructose 6-phosphate <=> ADP + D-Fructose 1,6-bisphosphate (R00756, EC 2.7.1.11). Catalysed by ATP-dependent phosphofructokinase / diphosphate-dependent phosphofructokinase: QWW67_06145.
* Nitrite <=> Ammonia. Ammonia + 3 NADP+ + 2 H2O <=> Nitrite + 3 NADPH + 3 H+ (R00789, EC 1.7.1.4). Catalysed by nitrite reductase [NAD(P)H] large subunit: nirB.
* (Z)-But-2-ene-1,2,3-tricarboxylate <=> (2S,3R)-3-Hydroxybutane-1,2,3-tricarboxylate. (2S,3R)-3-Hydroxybutane-1,2,3-tricarboxylate <=> (Z)-But-2-ene-1,2,3-tricarboxylate + H2O (R04425, EC 4.2.1.99). Catalysed by aconitate hydratase A / 2-methylisocitrate dehydratase: acnA.
* (S)-Malate <=> Oxaloacetate. (S)-Malate + Quinone <=> Oxaloacetate + Hydroquinone (R00361, EC 1.1.5.4). Catalysed by malate dehydrogenase (quinone): mqo (QWW67_01330).
* Acetaldehyde <=> Acetate. Acetaldehyde + NAD+ + H2O <=> Acetate + NADH + H+ (R00710, EC 1.2.1.3). Catalysed by aldehyde dehydrogenase (NAD+): QWW67_15050.
* Acetaldehyde <=> Acetate. Acetaldehyde + NADP+ + H2O <=> Acetate + NADPH + H+ (R00711, EC 1.2.1.-). Catalysed by aldehyde dehydrogenase: QWW67_08190.
* Glycolate <=> Glyoxylate. Glycolate + Oxygen <=> Glyoxylate + Hydrogen peroxide (R00475, EC 1.1.3.15). Catalysed by glycolate dehydrogenase FAD-linked subunit: QWW67_00360.
* Glycolate <=> Glyoxylate. Glycolate + Acceptor <=> Glyoxylate + Reduced acceptor (R00476, EC 1.1.99.14). Catalysed by glycolate dehydrogenase FAD-linked subunit: QWW67_00360.
* Fumarate + Acetoacetate <=> 4-Fumarylacetoacetate. Acetoacetate + Fumarate <=> 4-Fumarylacetoacetate + H2O (R01364, EC 3.7.1.2). Catalysed by fumarylacetoacetase: fahA (QWW67_14165).
* Pyruvate <=> Phosphoenolpyruvate. ATP + Pyruvate <=> ADP + Phosphoenolpyruvate (R00200, EC 2.7.1.40). Catalysed by pyruvate kinase: QWW67_04060, pyk (QWW67_04520).
* Phosphoenolpyruvate <=> Enolpyruvoyl-2-diphospho-5'-guanosine. Phosphoenolpyruvate + GTP <=> Enolpyruvoyl-2-diphospho-5'-guanosine + Diphosphate (R12646, EC 2.7.7.105). Catalysed by 2-phospho-L-lactate/phosphoenolpyruvate guanylyltransferase: cofC.
* Enolpyruvoyl-2-diphospho-5'-guanosine + 7,8-Didemethyl-8-hydroxy-5-deazariboflavin <=> Dehydro coenzyme F420-0. Enolpyruvoyl-2-diphospho-5'-guanosine + 7,8-Didemethyl-8-hydroxy-5-deazariboflavin <=> GMP + Dehydro coenzyme F420-0 (R12648, EC 2.7.8.28). Catalysed by LPPG:FO 2-phospho-L-lactate transferase: cofD.
* Pyruvate <=> Acetyl-CoA. Pyruvate + CoA + NAD+ <=> Acetyl-CoA + CO2 + NADH + H+ (R00209, EC 1.2.1.104). Catalysed by pyruvate dehydrogenase E1 component subunit alpha: pdhA (QWW67_04485); dihydrolipoyl dehydrogenase: lpdA (QWW67_09635), lpdA (QWW67_12280).
* 4-Methylcatechol <=> 3-Methyl-cis,cis-hexadienedioate. 4-Methylcatechol + Oxygen <=> 3-Methyl-cis,cis-hexadienedioate (R05299, EC 1.13.11.1). Catalysed by catechol 1,2-dioxygenase: catA.
* Oxaloacetate <=> Phosphoenolpyruvate. GTP + Oxaloacetate <=> GDP + Phosphoenolpyruvate + CO2 (R00431, EC 4.1.1.32). Catalysed by phosphoenolpyruvate carboxykinase (GTP): QWW67_12665.
* Oxaloacetate <=> Phosphoenolpyruvate. ITP + Oxaloacetate <=> IDP + Phosphoenolpyruvate + CO2 (R00726, EC 4.1.1.32). Catalysed by phosphoenolpyruvate carboxykinase (GTP): QWW67_12665.
* L-Glutamate <=> L-Glutamine. 2 L-Glutamate + NADP+ <=> L-Glutamine + 2-Oxoglutarate + NADPH + H+ (R00114, EC 1.4.1.13). Catalysed by glutamate synthase (NADPH) large chain: gltB; glutamate synthase (NADPH) small chain: QWW67_17645.
* 2-Oxoglutarate <=> Succinyl-CoA. 2-Oxoglutarate + CoA + NAD+ <=> Succinyl-CoA + CO2 + NADH + H+ (R08549, EC 1.2.1.105). Catalysed by dihydrolipoyl dehydrogenase: lpdA.
* 4-Aminobutanoate <=> Succinate semialdehyde. 4-Aminobutanoate + 2-Oxoglutarate <=> Succinate semialdehyde + L-Glutamate (R01648, EC 2.6.1.19). Catalysed by 4-aminobutyrate aminotransferase / (S)-3-amino-2-methylpropionate transaminase / 5-aminovalerate transaminase: gabT.
* L-Glutamate <=> L-Glutamyl-tRNA(Glu). tRNA(Glu) + L-Glutamate + ATP <=> L-Glutamyl-tRNA(Glu) + Diphosphate + AMP (R05578, EC 6.1.1.17). Catalysed by glutamyl-tRNA synthetase: gltX (QWW67_06065), gluQRS (QWW67_19250).
* (S)-4-Amino-5-oxopentanoate <=> 5-Aminolevulinate. 5-Aminolevulinate <=> (S)-4-Amino-5-oxopentanoate (R02272, EC 5.4.3.8). Catalysed by glutamate-1-semialdehyde 2,1-aminomutase: hemL (QWW67_08990).
* 5-Aminolevulinate <=> Porphobilinogen. 2 5-Aminolevulinate <=> Porphobilinogen + 2 H2O (R00036, EC 4.2.1.24). Catalysed by porphobilinogen synthase: hemB (QWW67_09045).
* Porphobilinogen <=> Hydroxymethylbilane. 4 Porphobilinogen + H2O <=> Hydroxymethylbilane + 4 Ammonia (R00084, EC 2.5.1.61). Catalysed by hydroxymethylbilane synthase: hemC (QWW67_09055).
* Uroporphyrinogen III <=> Precorrin 2. 2 S-Adenosyl-L-methionine + Uroporphyrinogen III <=> 2 S-Adenosyl-L-homocysteine + Precorrin 2 (R03194, EC 2.1.1.107). Catalysed by uroporphyrin-III C-methyltransferase / precorrin-2 dehydrogenase / sirohydrochlorin ferrochelatase: cobA (QWW67_01340).
* Precorrin 2 <=> Sirohydrochlorin. Precorrin 2 + NAD+ <=> Sirohydrochlorin + NADH + H+ (R03947, EC 1.3.1.76). Catalysed by uroporphyrin-III C-methyltransferase / precorrin-2 dehydrogenase / sirohydrochlorin ferrochelatase: cobA.

Name of this pathway: Microbial metabolism in diverse environments - Rhodococcus sp. M8-50
KEGG pathway rhos01120
Class: Pathway map
